SRR9206505.asm1 (Gibbons-Lab/2021_microbiome_course_data): Glycine, serine and threonine metabolism
Organism: an organism or community that the file does not name
7 reactions and 9 genes.
The model file names no subsystems; reactions are grouped by the subsystem or pathway that their identifiers have in BiGG, VMH, KEGG or MetaCyc, so a group may be only a fragment of its pathway.

reaction | equation | compartment | EC | gene rule | PMID
CHOLD3 | Choline + NADP+ => Betaine aldehyde + H+ + NADPH | cytosol | - | k141_31_420 | -
BEF | Betaine aldehyde + FAD + H2O => FADH2 + Glycine betaine + H+ | cytosol | - | - | -
Glycine-cleavage complex | Glycine + H+ + Lipoylprotein S2X => S Aminomethyldihydrolipoylprotein CH6NS2X + CO2 | cytosol | 1.4.4.2 | k141_9_94 or (k141_40_99 and k141_9_94) or (k141_66_202 and k141_66_80 and k141_9_94) | -
2-Oxobutanoate dehydrogenase, cytosolic | 2-Oxobutanoate + CoA + NAD+ => CO2 + NADH + Propanoyl-CoA | cytosol | - | (k141_21_31 and k141_4_57) or (k141_21_31 and k141_66_202) | -
SERDA | L-Serine => 2-aminoprop-2-enoate + H2O + H+ | cytosol | - | k141_26_19 | -
APDH | 2-aminoprop-2-enoate + H2O + H+ => Ammonium + Pyruvate | cytosol | - | - | -
Serine racemase | L-Serine <=> D-Serine | cytosol | 5.1.1.10, 5.1.1.18 | k141_72_72 | -

Genes: k141_31_420, k141_9_94, k141_40_99, k141_66_202, k141_66_80, k141_21_31, k141_4_57, k141_26_19, k141_72_72